blankName (saracardoso/Metabolic_Models): Glycerolipid metabolism
Organism: Homo sapiens
74 reactions and 66 genes.

- glyceraldehyde + H+ + NADPH <-> glycerol + NADP+ in the cytosol. MAR00453 (EC 1.1.1.1, 1.1.1.2, 1.1.1.21, 1.1.1.72), encoded by AKR1B1 or AKR1A1 or ADH6 or ADH1A or ADH7 or ADH1B or ADH5 or AKR1B10 or ADH4 or ADH1C. PMID 11716357, 6753936, 6815419, 8916913, 9693960.
- glyceraldehyde + H2O + NAD+ -> glycerate + 2 H+ + NADH in the cytosol. MAR00456 (EC 1.2.1.3), encoded by ALDH3A2 or ALDH2 or ALDH1B1 or ALDH9A1 or ALDH7A1. PMID 12705826, 170276, 6189823, 6285247, 8155713. Closed in the default model.
- glycerol + NADP+ -> glyceraldehyde + H+ + NADPH in the mitochondria. MAR00458 (EC 1.1.1.1, 1.1.1.2, 1.1.1.21, 1.1.1.72), encoded by AKR1B1 or AKR1A1 or ADH6 or ADH1A or ADH7 or ADH1B or ADH5 or AKR1B10 or ADH4 or ADH1C. PMID 11716357, 6753936, 6815419, 8916913, 9693960. Closed in the default model.
- glyceraldehyde + H2O + NAD+ -> glycerate + 2 H+ + NADH in the mitochondria. MAR00459 (EC 1.2.1.3), encoded by ALDH3A2 or ALDH2 or ALDH1B1 or ALDH9A1 or ALDH7A1. PMID 12705826, 170276, 6189823, 6285247, 8155713. Closed in the default model.
- lauroyl-CoA + sn-glycerol-3-phosphate -> 1-acylglycerol-3P-laur + CoA in the cytosol. MAR00486 (EC 2.3.1.15), encoded by GPAM or GPAT3 or GPAT4 or GPAT2. PMID 12573444, 17170135, 17389595. Closed in the default model.
- sn-glycerol-3-phosphate + tridecanoyl-CoA -> 1-acylglycerol-3P-tridec + CoA in the cytosol. MAR00487 (EC 2.3.1.15), encoded by GPAM or GPAT3 or GPAT4 or GPAT2. PMID 12573444, 17170135, 17389595. Closed in the default model.
- myristoyl-CoA + sn-glycerol-3-phosphate -> 1-acylglycerol-3P-myrist + CoA in the cytosol. MAR00488 (EC 2.3.1.15), encoded by GPAM or GPAT3 or GPAT4 or GPAT2. PMID 12573444, 17170135, 17389595. Closed in the default model.
- (9E)-tetradecenoyl-CoA + sn-glycerol-3-phosphate -> 1-acylglycerol-3P-9-tetrade + CoA in the cytosol. MAR00489 (EC 2.3.1.15), encoded by GPAM or GPAT3 or GPAT4 or GPAT2. PMID 12573444, 17170135, 17389595. Closed in the default model.
- (7Z)-tetradecenoyl-CoA + sn-glycerol-3-phosphate -> 1-acylglycerol-3P-7-tetrade + CoA in the cytosol. MAR00490 (EC 2.3.1.15), encoded by GPAM or GPAT3 or GPAT4 or GPAT2. PMID 12573444, 17170135, 17389595. Closed in the default model.
- 5-tetradecenoyl-CoA + sn-glycerol-3-phosphate -> 1-acylglycerol-3P-5-tetrade + CoA in the cytosol. MAR00491 (EC 2.3.1.15), encoded by GPAM or GPAT3 or GPAT4 or GPAT2. PMID 12573444, 17170135, 17389595. Closed in the default model.
- pentadecanoyl-CoA + sn-glycerol-3-phosphate -> 1-acylglycerol-3P-pentade + CoA in the cytosol. MAR00492 (EC 2.3.1.15), encoded by GPAM or GPAT3 or GPAT4 or GPAT2. PMID 12573444, 17170135, 17389595. Closed in the default model.
- palmitoyl-CoA + sn-glycerol-3-phosphate -> 1-acylglycerol-3P-palm + CoA in the cytosol. MAR00493 (EC 2.3.1.15), encoded by GPAM or GPAT3 or GPAT4 or GPAT2. PMID 12573444, 17170135, 17389595. Closed in the default model.
- palmitoleoyl-CoA + sn-glycerol-3-phosphate -> 1-acylglycerol-3P-palmn + CoA in the cytosol. MAR00494 (EC 2.3.1.15), encoded by GPAM or GPAT3 or GPAT4 or GPAT2. PMID 12573444, 17170135, 17389595. Closed in the default model.
- 7-hexadecenoyl-CoA + sn-glycerol-3-phosphate -> 1-acylglycerol-3P-7-hexade + CoA in the cytosol. MAR00495 (EC 2.3.1.15), encoded by GPAM or GPAT3 or GPAT4 or GPAT2. PMID 12573444, 17170135, 17389595. Closed in the default model.
- heptadecanoyl-CoA + sn-glycerol-3-phosphate -> 1-acylglycerol-3P-heptade + CoA in the cytosol. MAR00496 (EC 2.3.1.15), encoded by GPAM or GPAT3 or GPAT4 or GPAT2. PMID 12573444, 17170135, 17389595. Closed in the default model.
- (10Z)-heptadecenoyl-CoA + sn-glycerol-3-phosphate -> 1-acylglycerol-3P-10-heptade + CoA in the cytosol. MAR00497 (EC 2.3.1.15), encoded by GPAM or GPAT3 or GPAT4 or GPAT2. PMID 12573444, 17170135, 17389595. Closed in the default model.
- 9-heptadecenoyl-CoA + sn-glycerol-3-phosphate -> 1-acylglycerol-3P-9-heptade + CoA in the cytosol. MAR00498 (EC 2.3.1.15), encoded by GPAM or GPAT3 or GPAT4 or GPAT2. PMID 12573444, 17170135, 17389595. Closed in the default model.
- sn-glycerol-3-phosphate + stearoyl-CoA -> 1-acylglycerol-3P-stea + CoA in the cytosol. MAR00499 (EC 2.3.1.15), encoded by GPAM or GPAT3 or GPAT4 or GPAT2. PMID 12573444, 17170135, 17389595. Closed in the default model.
- (13Z)-octadecenoyl-CoA + sn-glycerol-3-phosphate -> 1-acylglycerol-3P-13-octade + CoA in the cytosol. MAR00500 (EC 2.3.1.15), encoded by GPAM or GPAT3 or GPAT4 or GPAT2. PMID 12573444, 17170135, 17389595. Closed in the default model.
- cis-vaccenoyl-CoA + sn-glycerol-3-phosphate -> 1-acylglycerol-3P-cis-vac + CoA in the cytosol. MAR00501 (EC 2.3.1.15), encoded by GPAM or GPAT3 or GPAT4 or GPAT2. PMID 12573444, 17170135, 17389595. Closed in the default model.
- oleoyl-CoA + sn-glycerol-3-phosphate -> 1-acylglycerol-3P-ol + CoA in the cytosol. MAR00502 (EC 2.3.1.15), encoded by GPAM or GPAT3 or GPAT4 or GPAT2. PMID 12573444, 17170135, 17389595. Closed in the default model.
- (9E)-octadecenoyl-CoA + sn-glycerol-3-phosphate -> 1-acylglycerol-3P-9-octade + CoA in the cytosol. MAR00503 (EC 2.3.1.15), encoded by GPAM or GPAT3 or GPAT4 or GPAT2. PMID 12573444, 17170135, 17389595. Closed in the default model.
- (7Z)-octadecenoyl-CoA + sn-glycerol-3-phosphate -> 1-acylglycerol-3P-7-octade + CoA in the cytosol. MAR00504 (EC 2.3.1.15), encoded by GPAM or GPAT3 or GPAT4 or GPAT2. PMID 12573444, 17170135, 17389595. Closed in the default model.
- (6Z,9Z)-octadecadienoyl-CoA + sn-glycerol-3-phosphate -> 1-acylglycerol-3P-6,9-octa + CoA in the cytosol. MAR00505 (EC 2.3.1.15), encoded by GPAM or GPAT3 or GPAT4 or GPAT2. PMID 12573444, 17170135, 17389595. Closed in the default model.
- nonadecanoyl-CoA + sn-glycerol-3-phosphate -> 1-acylglycerol-3P-nanode + CoA in the cytosol. MAR00506 (EC 2.3.1.15), encoded by GPAM or GPAT3 or GPAT4 or GPAT2. Closed in the default model.
- eicosanoyl-CoA + sn-glycerol-3-phosphate -> 1-acylglycerol-3P-eico + CoA in the cytosol. MAR00507 (EC 2.3.1.15), encoded by GPAM or GPAT3 or GPAT4 or GPAT2. PMID 12573444, 17170135, 17389595. Closed in the default model.
- (13Z)-eicosenoyl-CoA + sn-glycerol-3-phosphate -> 1-acylglycerol-3P-13-eicose + CoA in the cytosol. MAR00508 (EC 2.3.1.15), encoded by GPAM or GPAT3 or GPAT4 or GPAT2. PMID 12573444, 17170135, 17389595. Closed in the default model.
- (11Z)-eicosenoyl-CoA + sn-glycerol-3-phosphate -> 1-acylglycerol-3P-11-eico + CoA in the cytosol. MAR00509 (EC 2.3.1.15), encoded by GPAM or GPAT3 or GPAT4 or GPAT2. PMID 12573444, 17170135, 17389595. Closed in the default model.
- 9-eicosenoyl-CoA + sn-glycerol-3-phosphate -> 1-acylglycerol-3P-9-eicose + CoA in the cytosol. MAR00510 (EC 2.3.1.15), encoded by GPAM or GPAT3 or GPAT4 or GPAT2. PMID 12573444, 17170135, 17389595. Closed in the default model.
- (8Z,11Z)-eicosadienoyl-CoA + sn-glycerol-3-phosphate -> 1-acylglycerol-3P-8,11-eico + CoA in the cytosol. MAR00511 (EC 2.3.1.15), encoded by GPAM or GPAT3 or GPAT4 or GPAT2. PMID 12573444, 17170135, 17389595. Closed in the default model.
- (5Z,8Z,11Z)-eicosatrienoyl-CoA + sn-glycerol-3-phosphate -> 1-acylglycerol-3P-5,8,11-eico + CoA in the cytosol. MAR00512 (EC 2.3.1.15), encoded by GPAM or GPAT3 or GPAT4 or GPAT2. PMID 12573444, 17170135, 17389595. Closed in the default model.
- heneicosanoyl-CoA + sn-glycerol-3-phosphate -> 1-acylglycerol-3P-heneico + CoA in the cytosol. MAR00513 (EC 2.3.1.15), encoded by GPAM or GPAT3 or GPAT4 or GPAT2. Closed in the default model.
- docosanoyl-CoA + sn-glycerol-3-phosphate -> 1-acylglycerol-3P-docosa + CoA in the cytosol. MAR00514 (EC 2.3.1.15), encoded by GPAM or GPAT3 or GPAT4 or GPAT2. PMID 12573444, 17170135, 17389595. Closed in the default model.
- (13Z)-docosenoyl-CoA + sn-glycerol-3-phosphate -> 1-acylglycerol-3P-13-docose + CoA in the cytosol. MAR00515 (EC 2.3.1.15), encoded by GPAM or GPAT3 or GPAT4 or GPAT2. PMID 12573444, 17170135, 17389595. Closed in the default model.
- (11Z)-docosenoyl-CoA + sn-glycerol-3-phosphate -> 1-acylglycerol-3P-11-docose + CoA in the cytosol. MAR00516 (EC 2.3.1.15), encoded by GPAM or GPAT3 or GPAT4 or GPAT2. PMID 12573444, 17170135, 17389595. Closed in the default model.
- sn-glycerol-3-phosphate + tricosanoyl-CoA -> 1-acylglycerol-3P-trico + CoA in the cytosol. MAR00517 (EC 2.3.1.15), encoded by GPAM or GPAT3 or GPAT4 or GPAT2. PMID 12573444, 17170135, 17389595. Closed in the default model.
- sn-glycerol-3-phosphate + tetracosanoyl-CoA -> 1-acylglycerol-3P-tetraco + CoA in the cytosol. MAR00518 (EC 2.3.1.15), encoded by GPAM or GPAT3 or GPAT4 or GPAT2. PMID 12573444, 17170135, 17389595. Closed in the default model.
- (15Z)-tetracosenoyl-CoA + sn-glycerol-3-phosphate -> 1-acylglycerol-3P-15-tetra + CoA in the cytosol. MAR00519 (EC 2.3.1.15), encoded by GPAM or GPAT3 or GPAT4 or GPAT2. PMID 12573444, 17170135, 17389595. Closed in the default model.
- hexacosanoyl-CoA + sn-glycerol-3-phosphate -> 1-acylglycerol-3P-hexacosa + CoA in the cytosol. MAR00520 (EC 2.3.1.15), encoded by GPAM or GPAT3 or GPAT4 or GPAT2. PMID 12573444, 17170135, 17389595. Closed in the default model.
- hexacosenoyl-CoA + sn-glycerol-3-phosphate -> 1-acylglycerol-3P-hexecose + CoA in the cytosol. MAR00521 (EC 2.3.1.15), encoded by GPAM or GPAT3 or GPAT4 or GPAT2. PMID 12573444, 17170135, 17389595. Closed in the default model.
- linolenoyl-CoA + sn-glycerol-3-phosphate -> 1-acylglycerol-3P-linolen + CoA in the cytosol. MAR00522 (EC 2.3.1.15), encoded by GPAM or GPAT3 or GPAT4 or GPAT2. PMID 12573444, 17170135, 17389595. Closed in the default model.
- (6Z,9Z,12Z,15Z)-octadecatetraenoyl-CoA + sn-glycerol-3-phosphate -> 1-acylglycerol-3P-6,9,12,15-octa + CoA in the cytosol. MAR00523 (EC 2.3.1.15), encoded by GPAM or GPAT3 or GPAT4 or GPAT2. PMID 12573444, 17170135, 17389595. Closed in the default model.
- (8Z,11Z,14Z,17Z)-eicosatetraenoyl-CoA + sn-glycerol-3-phosphate -> 1-acylglycerol-3P-8,11,14,17-eico + CoA in the cytosol. MAR00524 (EC 2.3.1.15), encoded by GPAM or GPAT3 or GPAT4 or GPAT2. PMID 12573444, 17170135, 17389595. Closed in the default model.
- (5Z,8Z,11Z,14Z,17Z)-eicosapentaenoyl-CoA + sn-glycerol-3-phosphate -> 1-acylglycerol-3P-5,8,11,14,17-eico + CoA in the cytosol. MAR00525 (EC 2.3.1.15), encoded by GPAM or GPAT3 or GPAT4 or GPAT2. PMID 12573444, 17170135, 17389595. Closed in the default model.
- (7Z,10Z,13Z,16Z,19Z)-docosapentaenoyl-CoA + sn-glycerol-3-phosphate -> 1-acylglycerol-3P-7,10,13,16,19-docosa + CoA in the cytosol. MAR00526 (EC 2.3.1.15), encoded by GPAM or GPAT3 or GPAT4 or GPAT2. PMID 12573444, 17170135, 17389595. Closed in the default model.
- (9Z,12Z,15Z,18Z,21Z)-tetracosapentaenoyl-CoA + sn-glycerol-3-phosphate -> 1-acylglycerol-3P-9,12,15,18,21-tetra + CoA in the cytosol. MAR00527 (EC 2.3.1.15), encoded by GPAM or GPAT3 or GPAT4 or GPAT2. PMID 12573444, 17170135, 17389595. Closed in the default model.
- (6Z,9Z,12Z,15Z,18Z,21Z)-tetracosahexaenoyl-CoA + sn-glycerol-3-phosphate -> 1-acylglycerol-3P-6,9,12,15,18,21-tetra + CoA in the cytosol. MAR00528 (EC 2.3.1.15), encoded by GPAM or GPAT3 or GPAT4 or GPAT2. PMID 12573444, 17170135, 17389595. Closed in the default model.
- (4Z,7Z,10Z,13Z,16Z,19Z)-docosahexaenoyl-CoA + sn-glycerol-3-phosphate -> 1-acylglycerol-3P-4,7,10,13,16,19-doco + CoA in the cytosol. MAR00529 (EC 2.3.1.15), encoded by GPAM or GPAT3 or GPAT4 or GPAT2. PMID 12573444, 17170135, 17389595. Closed in the default model.
- (11Z,14Z,17Z)-eicosatrienoyl-CoA + sn-glycerol-3-phosphate -> 1-acylglycerol-3P-11,14,17-eico + CoA in the cytosol. MAR00530 (EC 2.3.1.15), encoded by GPAM or GPAT3 or GPAT4 or GPAT2. PMID 12573444, 17170135, 17389595. Closed in the default model.
- 13,16,19-docosatrienoyl-CoA + sn-glycerol-3-phosphate -> 1-acylglycerol-3P-13,16,19-doco + CoA in the cytosol. MAR00531 (EC 2.3.1.15), encoded by GPAM or GPAT3 or GPAT4 or GPAT2. PMID 12573444, 17170135, 17389595. Closed in the default model.
- 10,13,16,19-docosatetraenoyl-CoA + sn-glycerol-3-phosphate -> 1-acylglycerol-3P-10,13,16,19-doco + CoA in the cytosol. MAR00532 (EC 2.3.1.15), encoded by GPAM or GPAT3 or GPAT4 or GPAT2. PMID 12573444, 17170135, 17389595. Closed in the default model.
- 12,15,18,21-tetracosatetraenoyl-CoA + sn-glycerol-3-phosphate -> 1-acylglycerol-3P-12,15,18,21-tetra + CoA in the cytosol. MAR00533 (EC 2.3.1.15), encoded by GPAM or GPAT3 or GPAT4 or GPAT2. PMID 12573444, 17170135, 17389595. Closed in the default model.
- linoleoyl-CoA + sn-glycerol-3-phosphate -> 1-acylglycerol-3P-lin + CoA in the cytosol. MAR00534 (EC 2.3.1.15), encoded by GPAM or GPAT3 or GPAT4 or GPAT2. PMID 12573444, 17170135, 17389595. Closed in the default model.
- gamma-linolenoyl-CoA + sn-glycerol-3-phosphate -> 1-acylglycerol-3P-gamma-lin + CoA in the cytosol. MAR00535 (EC 2.3.1.15), encoded by GPAM or GPAT3 or GPAT4 or GPAT2. PMID 12573444, 17170135, 17389595. Closed in the default model.
- dihomo-gamma-linolenoyl-CoA + sn-glycerol-3-phosphate -> 1-acylglycerol-3P-dihomo-gamma + CoA in the cytosol. MAR00536 (EC 2.3.1.15), encoded by GPAM or GPAT3 or GPAT4 or GPAT2. PMID 12573444, 17170135, 17389595. Closed in the default model.
- arachidonyl-CoA + sn-glycerol-3-phosphate -> 1-acylglycerol-3P-arach + CoA in the cytosol. MAR00537 (EC 2.3.1.15), encoded by GPAM or GPAT3 or GPAT4 or GPAT2. PMID 12573444, 17170135, 17389595. Closed in the default model.
- (7Z,10Z,13Z,16Z)-docosatetraenoyl-CoA + sn-glycerol-3-phosphate -> 1-acylglycerol-3P-7,10,13,16-docosa + CoA in the cytosol. MAR00538 (EC 2.3.1.15), encoded by GPAM or GPAT3 or GPAT4 or GPAT2. PMID 12573444, 17170135, 17389595. Closed in the default model.
- (9Z,12Z,15Z,18Z)-tetracosatetraenoyl-CoA + sn-glycerol-3-phosphate -> 1-acylglycerol-3P-9,12,15,18-tetraco + CoA in the cytosol. MAR00539 (EC 2.3.1.15), encoded by GPAM or GPAT3 or GPAT4 or GPAT2. PMID 12573444, 17170135, 17389595. Closed in the default model.
- (6Z,9Z,12Z,15Z,18Z)-tetracosapentaenoyl-CoA + sn-glycerol-3-phosphate -> 1-acylglycerol-3P-6,9,12,15,18-tetraco + CoA in the cytosol. MAR00540 (EC 2.3.1.15), encoded by GPAM or GPAT3 or GPAT4 or GPAT2. PMID 12573444, 17170135, 17389595. Closed in the default model.
- (4Z,7Z,10Z,13Z,16Z)-docosapentaenoyl-CoA + sn-glycerol-3-phosphate -> 1-acylglycerol-3P-4,7,10,13,16-docosa + CoA in the cytosol. MAR00541 (EC 2.3.1.15), encoded by GPAM or GPAT3 or GPAT4 or GPAT2. PMID 12573444, 17170135, 17389595. Closed in the default model.
- (11Z,14Z)-eicosadienoyl-CoA + sn-glycerol-3-phosphate -> 1-acylglycerol-3P-11,14-eicosa + CoA in the cytosol. MAR00542 (EC 2.3.1.15), encoded by GPAM or GPAT3 or GPAT4 or GPAT2. PMID 12573444, 17170135, 17389595. Closed in the default model.
- (13Z,16Z)-docosadienoyl-CoA + sn-glycerol-3-phosphate -> 1-acylglycerol-3P-13,16-docosa + CoA in the cytosol. MAR00543 (EC 2.3.1.15), encoded by GPAM or GPAT3 or GPAT4 or GPAT2. PMID 12573444, 17170135, 17389595. Closed in the default model.
- 10,13,16-docosatrienoyl-CoA + sn-glycerol-3-phosphate -> 1-acylglycerol-3P-10,13,16-docosa + CoA in the cytosol. MAR00544 (EC 2.3.1.15), encoded by GPAM or GPAT3 or GPAT4 or GPAT2. PMID 12573444, 17170135, 17389595. Closed in the default model.
- 1-acylglycerol-LD-TG1 pool + ATP -> ADP + H+ + 1-acylglycerol-3P pool in the cytosol. MAR00673 (EC 2.7.1.94), encoded by AGK.
- 1-acylglycerol-3P pool + acyl-CoA pool -> CoA + phosphatidate-LD-TAG pool in the cytosol. MAR00588 (EC 2.3.1.51), encoded by ABHD5 or AGPAT4 or MBOAT2 or AGPAT5 or AGPAT3 or AGPAT2 or MBOAT1 or LCLAT1 or AGPAT1. PMID 16620771. Closed in the default model.
- H2O + phosphatidate-LD-TAG pool -> 1,2-diacylglycerol-LD-TAG pool + Pi in the cytosol. MAR00596 (EC 3.1.3.4), encoded by PLPP1 or LPIN2 or PLPPR2 or PLPPR4 or PLPPR3 or LPIN3 or LPIN1 or PLPP2 or PLPP5 or PLPP3 or PLPP4. PMID 15258914, 8403799. Closed in the default model.
- 1-acylglycerol-LD-PC pool + ATP -> ADP + H+ + 1-acylglycerol-3P pool in the cytosol. MAR00674 (EC 2.7.1.94), encoded by AGK.
- 1-acylglycerol-LD-PE pool + ATP -> ADP + H+ + 1-acylglycerol-3P pool in the cytosol. MAR00675 (EC 2.7.1.94), encoded by AGK.
- 1-acylglycerol-LD-PS pool + ATP -> ADP + H+ + 1-acylglycerol-3P pool in the cytosol. MAR00676 (EC 2.7.1.94), encoded by AGK.
- 1-acylglycerol-LD-PI pool + ATP -> ADP + H+ + 1-acylglycerol-3P pool in the cytosol. MAR00677 (EC 2.7.1.94), encoded by AGK.
- 1-acylglycerol-LD-SM pool + ATP -> ADP + H+ + 1-acylglycerol-3P pool in the cytosol. MAR00678 (EC 2.7.1.94), encoded by AGK.
- ethanolamine-phosphate + H2O -> acetaldehyde + H+ + NH3 + Pi in the cytosol. MAR04296 (EC 4.2.3.2), encoded by ETNPPL. PMID 5498429. Closed in the default model.
- DHAP + H2O -> glycerone + Pi in the extracellular. MAR04390 (EC 3.1.3.1), encoded by ALPL or ALPP or ALPG or ALPI. PMID 1730777, 3042787. Closed in the default model.
- H2O + PC-LD pool -> 2-lysolecithin pool + H+ + fatty acid pool in the lysosome. MAR05254 (EC 3.1.1.4), encoded by PLA2G10 or PLA2G3 or PLA2G4C or PLA2G4A or PLA2G2D or PLA2G12A or PLA2G5 or PLA2G12B or PLA2G2F or PLA2G4D or PLB1 or PLA2G4F or JMJD7-PLA2G4B or PLA2G1B or PLAAT3 or PLA2G6 or PLA2G2C or PLA2G4E or PLA2G2A or PLA2G2E or PLA2G4B. PMID 11275266, 14744027, 7356635. Closed in the default model.